AGORA2 Helicobacter pylori A45: genome-scale metabolic model of Helicobacter pylori A45 (version 2.01)
AGORA2 reconstructs the metabolism of human-associated microbes: drafts from KBase/ModelSEED refined with the DEMETER pipeline (Heinken et al. 2023, PMID 36658342).

The model has 1272 reactions, 1317 metabolites and 610 genes. Metabolites by compartment: cytoplasm 1095, extracellular 111, periplasm 111.
Reactions are grouped by the subsystem they have in other AGORA2 strains.

Subsystems (reactions, genes):
- Transport, periplasmatic: 213, 0
- Glycerophospholipid metabolism: 145, 34
- Exchange/demand reaction: 125, 106
- Fatty acid synthesis: 99, 6
- Nucleotide interconversion: 53, 29
- Cell wall biosynthesis: 35, 26
- Lipopolysaccharide biosynthesis: 31, 22
- Folate metabolism: 26, 21
- Arginine and proline metabolism: 23, 32
- Glycolysis/gluconeogenesis: 21, 22
- Ubiquinone and other terpenoid-quinone biosynthesis: 19, 8
- Pentose phosphate pathway: 19, 16
- Peptide metabolism: 18, 2
- Xenobiotics metabolism: 18, 10
- Citric acid cycle: 15, 17
- Glycine, serine, alanine, and threonine metabolism: 15, 16
- NAD metabolism: 15, 11
- Terpenoid backbone biosynthesis: 14, 9
- Valine, leucine, and isoleucine metabolism: 13, 7
- Lysine metabolism: 12, 16
- Vitamin B6 metabolism: 12, 13
- Tryptophan metabolism: 12, 16
- Flavonoid, isoflavonoid, and polyphenol metabolism: 12, 7
- Vitamin B12 metabolism: 11, 2
- CoA synthesis: 11, 10
- Purine synthesis: 11, 6
- Miscellaneous: 11, 16
- Vitamin B2 metabolism: 11, 10
- Methionine and cysteine metabolism: 11, 9
- Purine catabolism: 10, 11
- Alanine and aspartate metabolism: 10, 9
- Phenylalanine metabolism: 10, 12
- Fatty acid oxidation: 9, 5
- Pyrimidine synthesis: 9, 12
- Glutathione metabolism: 8, 5
- Aminosugar metabolism: 8, 10
- Biotin metabolism: 8, 8
- Heme synthesis: 8, 8
- Fructose and mannose metabolism: 8, 11
- Pyrimidine catabolism: 7, 6
- Pyruvate metabolism: 7, 14
- Glutamate metabolism: 7, 8
- Thiamine metabolism: 7, 11
- Tyrosine metabolism: 6, 7
- Propanoate metabolism: 6, 8
- Pentose and glucuronate interconversions: 6, 7
- Respiration: 6, 6
- Urea cycle: 5, 8
- Nucleotide sugar metabolism: 4, 2
- Phenylpropanoid biosynthesis: 4, 2
- Drug metabolism: 4, 2
- Galactose metabolism: 4, 7
- Tetrahydrobiopterin metabolism: 4, 3
- Cholesterol metabolism: 4, 3
- O-glycan degradation: 4, 1
- Sulfur metabolism: 4, 6
- Unassigned: 4, 3
- Beta-alanine metabolism: 3, 4
- N-glycan degradation: 3, 3
- Bile acid metabolism: 3, 1
- Inositol phosphate metabolism: 3, 4
- ROS detoxification: 3, 4
- Ascorbate and aldarate metabolism: 2, 3
- Zeatin biosynthesis: 2, 2
- Aminobenzoate degradation: 2, 2
- Nucleotide salvage pathway: 2, 3
- Atrazine degradation: 2, 2
- Squalene and cholesterol synthesis: 2, 3
- Methane metabolism: 2, 1
- tRNA Charging: 2, 3
- Glyoxylate and dicarboxylate metabolism: 2, 1
- Selenoamino acid metabolism: 2, 2
- Histidine metabolism: 2, 3
- Taurine and hypotaurine metabolism: 2, 4
- Limonene and pinene degradation: 2, 2
- Vitamin A metabolism: 2, 3
- Benzoate degradation: 1, 2
- Butanoate metabolism: 1, 2
- Carbon fixation pathways in prokaryotes: 1, 2
- Plant polysaccharide degradation: 1, 1
- Transport, extracellular: 1, 0
- C5-branched dibasic acid metabolism: 1, 1
- Geraniol degradation: 1, 2
- Sphingolipid metabolism: 1, 2
- Histone phosphorylation: 1, 2
- Naphthalene degradation: 1, 1
- Cyanoamino acid metabolism: 1, 2
- Oxidative phosphorylation: 1, 2
- Isoquinoline alkaloid biosynthesis: 1, 1
- Others: 1, 1
- Starch and sucrose metabolism: 1, 1
- Bile acid synthesis: 1, 2
- Reactions with no subsystem: 1, 0